Path2Models BMID000000142633: Cyanoamino acid metabolism
Organism: Mannheimia haemolytica USDA-ARS-USMARC-185
3 reactions and 4 genes.
The model assigns no subsystems; reactions are grouped by the KEGG pathway of their KEGG reaction, so a group may be only a fragment of its pathway. Arrows are two-way because the pipeline did not curate directions.

- (6R)-5,10-methylenetetrahydrofolate + H2O + glycine <=> L-serine + (6S)-5,6,7,8-tetrahydrofolate in the intracellular. 5,10-Methylenetetrahydrofolate:glycine hydroxymethyltransferase (EC 2.1.2.1), encoded by D648_19870.
- H(+) + diphosphate(3-) + AMP + L-asparagine zwitterion <=> NH4(+) + ATP + L-aspartate(1-) in the intracellular. L-aspartate:ammonia ligase (AMP-forming) (EC 6.3.1.1, 6.3.5.4), encoded by D648_520 or D648_12550 or D648_20620.
- NH4(+) + L-aspartate(1-) <=> L-asparagine zwitterion + H2O in the intracellular. L-Asparagine amidohydrolase (EC 3.5.1.1, 3.5.1.38, 3.5.5.4), encoded by D648_12550 or D648_20620 or D648_520.